Galactose metabolism in an organism or community that the file does not name
Subsystem of Anaerotruncus_SEED_model (itsamit/BovineGut), a genome-scale metabolic model of an organism or community that the file does not name. It holds 9 reactions and 16 genes.
The model file names no subsystems; reactions are grouped by the subsystem or pathway that their identifiers have in BiGG, VMH, KEGG or MetaCyc, so a group may be only a fragment of its pathway.

1. ATP:D-tagatose-6-phosphate 1-phosphotransferase (rxn02314_c0), EC 2.7.1.11, 2.7.1.144, 2.7.1.56
   ATP + D-Tagatose 6-phosphate <-> ADP + H+ + D-Tagatose 1,6-biphosphate  (cytosol_0)
   Genes: ((fig|6666666.1104744.peg.1149) and unknown gene) or fig|6666666.1104744.peg.2678 or fig|6666666.1104744.peg.1779 or fig|6666666.1104744.peg.460 or fig|6666666.1104744.peg.1757

2. UDPglucose 4-epimerase (rxn00214_c0), EC 5.1.3.2
   UDP-glucose <-> UDP-galactose  (cytosol_0)
   Genes: fig|6666666.1104744.peg.4176 or fig|6666666.1104744.peg.334 or fig|6666666.1104744.peg.3893 or fig|6666666.1104744.peg.1367

3. UTP alpha D galactose 1 phosphate uridylyltransferase (rxn00355_c0), EC 2.7.7.10
   UTP + D-Galactose 1-phosphate <-> PPi + UDP-galactose  (cytosol_0)
   Genes: fig|6666666.1104744.peg.2265

4. a-galactosidase (stachyose) (rxn02596_c0), EC 3.2.1.22
   H2O + Stachyose -> Galactose + Melitose  (cytosol_0)
   Genes: fig|6666666.1104744.peg.1151 or fig|6666666.1104744.peg.1711 or fig|6666666.1104744.peg.160 or fig|6666666.1104744.peg.636 or fig|6666666.1104744.peg.1100

5. melibiose galactohydrolase (rxn00817_c0), EC 3.2.1.22
   H2O + Melibiose <-> D-Glucose + Galactose  (cytosol_0)
   Genes: fig|6666666.1104744.peg.1151 or fig|6666666.1104744.peg.160 or fig|6666666.1104744.peg.1711 or fig|6666666.1104744.peg.636 or fig|6666666.1104744.peg.1100

6. ATP:D-galactose 1-phosphotransferase (rxn00808_c0), EC 2.7.1.6
   ATP + Galactose <-> ADP + H+ + D-Galactose 1-phosphate  (cytosol_0)
   Genes: fig|6666666.1104744.peg.1757

7. Raffinose galactohydrolase (rxn00818_c0), EC 3.2.1.22
   H2O + Melitose -> Sucrose + Galactose  (cytosol_0)
   Genes: fig|6666666.1104744.peg.636 or fig|6666666.1104744.peg.1100 or fig|6666666.1104744.peg.1151 or fig|6666666.1104744.peg.160 or fig|6666666.1104744.peg.1711

8. Raffinose fructohydrolase (rxn01737_c0), EC 3.2.1.26
   H2O + Melitose -> D-Fructose + Melibiose  (cytosol_0)
   Genes: fig|6666666.1104744.peg.703

9. rxn03838 (rxn03838_c0), EC 3.2.1.22
   H2O + Manninotriose -> Galactose + Melibiose  (cytosol_0)
   Genes: fig|6666666.1104744.peg.636 or fig|6666666.1104744.peg.1100 or fig|6666666.1104744.peg.1151 or fig|6666666.1104744.peg.160 or fig|6666666.1104744.peg.1711

Genes: fig|6666666.1104744.peg.1149, fig|6666666.1104744.peg.2678, fig|6666666.1104744.peg.1779, fig|6666666.1104744.peg.460, fig|6666666.1104744.peg.1757, fig|6666666.1104744.peg.4176, fig|6666666.1104744.peg.334, fig|6666666.1104744.peg.3893, fig|6666666.1104744.peg.1367, fig|6666666.1104744.peg.1151, fig|6666666.1104744.peg.160, fig|6666666.1104744.peg.1711, fig|6666666.1104744.peg.636, fig|6666666.1104744.peg.1100, fig|6666666.1104744.peg.2265, fig|6666666.1104744.peg.703